Cardiolipin Biosynthesis CL(16:0/i-22:0/25:0/a-25:0) (SMP0640096)

Organism: Rattus norvegicus
Category: Metabolite Pathway / Metabolic
Propagated by homology from SMP0209249

Summary:
Cardiolipin (CL) is an important component of the inner mitochondrial membrane where it constitutes about 20% of the total lipid composition. It is essential for the optimal function of numerous enzymes that are involved in mitochondrial energy metabolism (Wikipedia). Cardiolipin biosynthesis occurs mainly in the mitochondria, but there also exists an alternative synthesis route for CDP-diacylglycerol that takes place in the endoplasmic reticulum. This second route may supplement this pathway. All membrane-localized enzymes are coloured dark green in the image. First, dihydroxyacetone phosphate (or glycerone phosphate) from glycolysis is used by the cytosolic enzyme glycerol-3-phosphate dehydrogenase [NAD(+)] to synthesize sn-glycerol 3-phosphate. Second, the mitochondrial outer membrane enzyme glycerol-3-phosphate acyltransferase esterifies an acyl-group to the sn-1 position of sn-glycerol 3-phosphate to form 1-acyl-sn-glycerol 3-phosphate (lysophosphatidic acid or LPA). Third, the enzyme 1-acyl-sn-glycerol-3-phosphate acyltransferase converts LPA into phosphatidic acid (PA or 1,2-diacyl-sn-glycerol 3-phosphate) by esterifying an acyl-group to the sn-2 position of the glycerol backbone. PA is then transferred to the inner mitochondrial membrane to continue cardiolipin synthesis. Fourth, magnesium-dependent phosphatidate cytidylyltransferase catalyzes the conversion of PA into CDP-diacylglycerol. Fifth, CDP-diacylglycerol--glycerol-3-phosphate 3-phosphatidyltransferase synthesizes phosphatidylglycerophosphate (PGP). Sixth, phosphatidylglycerophosphatase and protein-tyrosine phosphatase dephosphorylates PGP to form phosphatidylglycerol (PG). Last, cardiolipin synthase catalyzes the synthesis of cardiolipin by transferring a phosphatidyl group from a second CDP-diacylglycerol to PG. It requires a divalent metal cation cofactor.

References:
PMID 15057822, PMID 22673903, PMID 15489334, PMID 15632090